# Cardiolipin Biosynthesis CL(10:0/10:0/18:1(11Z)/26:0) (SMP0002803, PW003601)

Organism: Saccharomyces cerevisiae
Category: Metabolite Pathway / Metabolic

## Summary
The biosynthesis of cardiolipin (CL) begins in the endoplasmic reticulum. Glycerone phosphate interacts with an NADPH resulting in the release of NADP and glycerol 3-phosphate. Glycerol 3-phosphate reacts with glycerol-3-phosphate O-acyltransferase resulting in the release of 1-acyl-sn-glycerol 3-phosphate (lysophosphatidic acid or LysoPA). The resulting compound reacts with an acyl-CoA via lysophosphatidate acyltransferase, resulting in the release of a phosphatidic acid (PA or 1,2-diacyl-sn-glycerol 3-phosphate). Phosphatidic acid is transported to the mitochondrial outer membrane. Once in, it gets transported into the mitochondrial inner membrane. The phosphatidic acid reacts with cytidine triphosphate through a phosphatidate cytidyltransferase resulting in the release of a CDP-diacylglycerol (CDP-DG). The resulting compound reacts with a glycerol 3-phosphate through a CDP-diacylglycerol-glycerol-3-phosphate 3-phosphatidyltransferase resulting in the release of cytidine monophosphate and phosphatidylglycerophosphate (PGP). PGP reacts with phosphatidylglycerophosphatase GEP4 resulting in the release of phosphatidylglycerol (PG). PG reacts with a CDP-DG through a cardiolipin synthase resulting in the release of CL and cytidine monophosphate. Cardiolipin remodelling begins with the removal of an acyl chain to form 1-monolysocardiolipin (1-MLCL) via the lipase Cld1p. This is followed by the enzyme Taz1p transferring an acyl chain from a phospholipid (e.g. phosphatidylcholine) to reform cardiolipin.

## Steps
1. Hydrogen Ion + Glycerone phosphate + NADPH => NADP + Glycerol 3-phosphate
2. (2E)-Hexadecenoyl-CoA + Glycerol 3-phosphate => Coenzyme A + 1-palmitoylglycerol 3-phosphate; catalysed by Glycerol-3-phosphate O-acyltransferase (GPT2, SCT1)
3. Palmityl-CoA + 1-palmitoylglycerol 3-phosphate => Coenzyme A + PA(10:0/10:0); catalysed by oleoyl-CoA: lysophosphatidate acyltransferase (LOA1, ALE1, TGL4, SLC1, TGL5)
4. Transport: PA(10:0/10:0) [Mitochondrial Outer Membrane] => PA(10:0/10:0) [Inner Membrane]; transporter: Ups1/Mdm35p heterodimer (UPS1, MDM35)
5. Transport: PA(10:0/10:0) [Endoplasmic Reticulum] => PA(10:0/10:0) [Mitochondrial Outer Membrane]; transporter: ERMES COMPLEX (MMM1, MDM12, MDM10, MDM34)
6. Cytidine triphosphate + Hydrogen Ion + PA(10:0/10:0) => CDP-DG(10:0/10:0) + Pyrophosphate; catalysed by Phosphatidate cytidylyltransferase (CDS1, TAM41); EC 2.7.7.41
7. CDP-DG(10:0/10:0) + Glycerol 3-phosphate => Cytidine monophosphate + PGP(10:0/10:0) + Hydrogen Ion; catalysed by CDP-diacylglycerol--glycerol-3-phosphate 3-phosphatidyltransferase (PGS1); EC 2.7.8.5
8. PGP(10:0/10:0) + Water => PG(10:0/10:0) + Phosphate; catalysed by Phosphatidylglycerophosphatase GEP4, mitochondrial (GEP4); EC 3.1.3.27
9. PG(10:0/10:0) + CDP-DG(18:1(11Z)/26:0) => Cytidine monophosphate + Hydrogen Ion + CL(10:0/10:0/18:1(11Z)/26:0); catalysed by Cardiolipin synthase (CMP-forming) (CRD1); EC 2.7.8.41
10. CL(10:0/10:0/18:1(11Z)/26:0) => CL(10:0/10:0/18:1(11Z)/26:0) (the change is not specified)
11. CL(10:0/10:0/18:1(11Z)/26:0) => 1-MLCL(0:0/16:0/16:0/16:0); catalysed by lipase Cldp1 (CENPK1137D_3078)
12. 1-MLCL(0:0/16:0/16:0/16:0) => 2-MLCL(16:0/16:0/16:0/0:0)
13. 2-MLCL(16:0/16:0/16:0/0:0) => 2-MLCL(16:0/16:0/16:0/0:0) (the change is not specified)
14. 2-MLCL(16:0/16:0/16:0/0:0) => CL(10:0/10:0/18:1(11Z)/26:0); catalysed by transacylase Taz1p (CENPK1137D_1833)

## Proteins
Glycerol-3-phosphate O-acyltransferase 2 (GPT2, P36148); Glycerol-3-phosphate O-acyltransferase 1 (SCT1, P32784); acyl-CoA:lyso-phospholipid acyltransferase (ALE1, Q08548); Probable 1-acyl-sn-glycerol-3-phosphate acyltransferase (SLC1, P33333); Lipase 4 (TGL4, P36165); Lysophosphatidic acid:oleoyl-CoA acyltransferase 1 (LOA1, Q06508); Lipase 5 (TGL5, Q12043); CDP-diacylglycerol--glycerol-3-phosphate 3-phosphatidyltransferase (PGS1, P25578); Phosphatidate cytidylyltransferase, mitochondrial (TAM41, P53230); Phosphatidylglycerophosphatase GEP4, mitochondrial (GEP4, P38812); Protein UPS1, mitochondrial (UPS1, Q05776); Mitochondrial distribution and morphology protein 34 (MDM34, P53083); Phosphatidate cytidylyltransferase (CDS1, P38221); Mitochondrial distribution and morphology protein 35 (MDM35, O60200); Maintenance of mitochondrial morphology protein 1 (MMM1, P41800); Mitochondrial distribution and morphology protein 10 (MDM10, P18409); Mitochondrial distribution and morphology protein 12 (MDM12, Q92328); Cardiolipin synthase (CMP-forming) (CRD1, Q07560); lipase Cldp1 (CENPK1137D_3078, N1P9W4); transacylase Taz1p (CENPK1137D_1833, N1NWI7)

## Metabolites
(2E)-Hexadecenoyl-CoA; 1-MLCL(0:0/16:0/16:0/16:0); 1-palmitoylglycerol 3-phosphate; 2-MLCL(16:0/16:0/16:0/0:0); CDP-DG(10:0/10:0); CDP-DG(18:1(11Z)/26:0); CL(10:0/10:0/18:1(11Z)/26:0); Coenzyme A; Cytidine monophosphate; Cytidine triphosphate; Glycerol 3-phosphate; Glycerone phosphate; Hydrogen Ion; NADP; NADPH; PA(10:0/10:0); PG(10:0/10:0); PGP(10:0/10:0); Palmityl-CoA; Phosphate; Pyrophosphate; Water

## References
PMID 8196651, PMID 7961476, PMID 15210723, PMID 7476212, PMID 8789261, PMID 9169874, PMID 11544256, PMID 8196765, PMID 24374639, PMID 7608137, PMID 1332308, PMID 8972579, PMID 8203164